Pentose and glucuronate interconversions in Escherichia coli KTE105
Subsystem of AGORA2 Escherichia coli KTE105, a genome-scale metabolic model of Escherichia coli KTE105, version 2.01. It holds 31 reactions and 52 genes.

reaction | equation | compartment | EC | gene rule | PMID
2-dehydro-3-deoxy-D-pentonate aldolase | 2-Dehydro-3-deoxy-L-pentonate ⇌ glycolaldehyde + Pyruvate | cytosol | - | WP_001198726.1 | -
2-Dehydro-3-deoxy-D-fuconate glycolaldehyde | 2-Dehydro-3-deoxy-D-fuconate ⇌ (R)-lactaldehyde + Pyruvate | cytosol | - | WP_001198726.1 | -
lacaldehyde reductase (R-propane-1,2-diol forming) | H+ + (R)-lactaldehyde + NADH ⇌ (R)-propane-1,2-diol + NAD+ | cytosol | 1.1.1.77 | WI7_RS08920 or WP_000013588.1 | -
Lacaldehyde reductase (R-propane-1,2-diol forming), NADPH | H+ + (R)-lactaldehyde + NADPH ⇌ (R)-propane-1,2-diol + NADP+ | cytosol | 1.1.1.21 | WI7_RS12855 | -
arabinose-5-phosphate isomerase | D-ribulose 5-phosphate(2-) ⇌ D-Arabinose 5-phosphate | cytosol | 5.3.1.13 | WI7_RS06705 or WI7_RS08700 | -
ATP:D-arabinose 5-phosphotransferase | D-Arabinose + ATP ⇌ ADP + D-Arabinose 5-phosphate + H+ | cytosol | - | WI7_RS04040 | -
altronate hydrolase | D-Altronate → 2-Dehydro-3-deoxy-D-gluconate + H2O | cytosol | 4.2.1.7 | WI7_RS07215 or WP_001199383.1 | -
2-dehydro-3-deoxygluconokinase | 2-Dehydro-3-deoxy-D-gluconate + ATP → 2-Dehydro-3-deoxy-D-gluconate 6-phosphate + ADP + H+ | cytosol | 2.7.1.178, 2.7.1.45 | WI7_RS04955 | -
2-deoxy-D-gluconate 3-dehydrogenase | 2-Dehydro-3-deoxy-D-gluconate + NAD+ ⇌ 2,5-Diketo-3-deoxy-D-gluconate + H+ + NADH | cytosol | - | WP_000603526.1 or WI7_RS08705 | -
L-arabinose isomerase | L-arabinose ⇌ L-Ribulose | cytosol | 5.3.1.4 | (WI7_RS22455 or WP_000151722.1) or (WP_001170697.1 or WI7_RS12720 or WI7_RS12670 or WI7_RS15055) | -
2-deoxy-D-gluconate 3-dehydrogenase | 2-Deoxy-D-gluconate + NAD+ ⇌ 3-Dehydro-2-deoxy-D-gluconate + H+ + NADH | cytosol | - | WI7_RS08705 or WP_000603526.1 | -
D ribose aldose ketose isomerase | D-ribose ⇌ D-ribulose | cytosol | - | WI7_RS16635 | -
L-Galactono-1,4-lactone:oxygen 3-oxidoreductase | L-Galactono-1,4-lactone + O2 ⇌ L-ascorbate + Hydrogen peroxide + H+ | cytosol | - | WP_000853963.1 | -
D-Gluconate:NAD+ 5-oxidoreductase | D-gluconate + NAD+ ⇌ 5-Dehydro-D-gluconate + H+ + NADH | cytosol | - | WP_000998695.1 | -
D-Galactono-1,4-lactone hydroxyacylhydrolase | gamma-D-Galactonolactone + H2O ⇌ D-Galactonate + H+ | cytosol | - | WP_000635534.1 | -
ATP:D-galacturonate 1-phosphotransferase | ATP + D-Galacturonate ⇌ ADP + D-Galacturonate 1-phosphate | cytosol | - | WP_001295424.1 | -
glucuronate isomerase (D-glucuronate) | D-glucuronate ⇌ D-Fructuronate | cytosol | 5.3.1.12 | WP_000187438.1 or WI7_RS07210 | -
Mannonate oxidoreductase | D-Mannonate + NAD+ ⇌ D-Fructuronate + H+ + NADH | cytosol | 1.1.1.57 | WI7_RS00920 or WP_001091919.1 or WI7_RS15455 or WP_000527819.1 or WP_000208176.1 | -
glucuronate isomerase (D-galacturonate) | D-Galacturonate ⇌ D-Tagaturonate | cytosol | 5.3.1.12 | WP_000187438.1 or WI7_RS07210 | -
tagaturonate reductase | D-Altronate + NAD+ ⇌ H+ + NADH + D-Tagaturonate | cytosol | 1.1.1.58 | WI7_RS15560 or WP_000854634.1 | -
3-keto-L-gulonate 6-phosphate decarboxylase | 3-keto-L-gulonate-6-phosphate + H+ → CO2 + L-Xylulose 5-phosphate | cytosol | 4.1.1.85 | WI7_RS01615 | -
L-ribulose-5-phosphate 3-epimerase | L-Ribulose 5-phosphate ⇌ L-Xylulose 5-phosphate | cytosol | 5.1.3.22, 5.-.-.- | 1169373.3.3570_38.peg | -
D-mannonate hydrolyase | D-Mannonate → 2-Dehydro-3-deoxy-D-gluconate + H2O | cytosol | 4.2.1.8 | WP_000438562.1 or WI7_RS00925 | -
ATP:D-ribulose-5-phosphate 1-phosphotransferase | ATP + D-ribulose 5-phosphate(2-) ⇌ ADP + H+ + D-Ribulose 1,5-bisphosphate | cytosol | 2.7.1.19 | WP_001274680.1 or WI7_RS22815 | -
L-ribulose-phosphate 4-epimerase | L-Ribulose 5-phosphate ⇌ D-xylulose 5-phosphate(2-) | cytosol | 5.1.3.4 | WI7_RS22460 or WP_000893130.1 or WP_000888652.1 | -
Rhamnulokinase | ATP + L-xylulose ⇌ ADP + H+ + L-Xylulose 1-phosphate | cytosol | 2.7.1.5 | WI7_RS03065 or WP_000144068.1 | -
UDP-glucose 4,6-hydro-lyase (UDP-4-dehydro-6-deoxy-D-glucose-forming) | UDPglucose ⇌ H2O + UDP-4-dehydro-6-deoxy-D-glucose | cytosol | - | WI7_RS00925 or WP_000438562.1 | -
UDPglucoseNAD+ oxidoreductase | H2O + 2 NAD+ + UDPglucose ⇌ 3 H+ + 2 NADH + UDP-D-glucuronate | cytosol | 1.1.1.22 | WI7_RS07900 or WP_000704865.1 or WI7_RS12745 or WP_001027828.1 | -
xylose isomerase | aldehydo-D-xylose ⇌ D-xylulose | cytosol | 5.3.1.5 | (WP_001149573.1 or WI7_RS04740) or (WP_000789993.1 or WI7_RS02445) | -
3-Dehydro-L-gulonate:NAD+ 2-oxidoreductase | 3-dehydro-L-gulonate + NADP+ ⇌ (4R,5S)-4,5,6-trihydroxy-2,3-dioxohexanoate + H+ + NADPH | cytosol | 1.1.1.130 | WI7_RS04690 or WI7_RS04690 | -
2,3 dioxo-L-gulonate reductase | (4R,5S)-4,5,6-trihydroxy-2,3-dioxohexanoate + H+ + NADH → 3-dehydro-L-gulonate + NAD+ | cytosol | 1.1.1.- | WI7_RS04690 or WI7_RS04690 | -